One subsystem of EMBL GEMs Pseudomonas aeruginosa PAO1, a genome-scale metabolic model of Pseudomonas aeruginosa PAO1: 6 reactions and 9 genes.
The model file names no subsystems; reactions are grouped by the subsystem or pathway that their identifiers have in BiGG, VMH, KEGG or MetaCyc, so a group may be only a fragment of its pathway.

1. Glutamine synthetase, EC 6.3.1.2
   ATP + L-Glutamate + Ammonium → ADP + L-Glutamine + H+ + Phosphate  (cytosol)
   Genes: spuI [NP_248987_1] or glnA [NP_253806_1]

2. Glutaminase, EC 6.3.5.5
   L-Glutamine + H2O → L-Glutamate + Ammonium  (cytosol)
   Genes: ansB [NP_250028_1] or PA1638 [NP_250329_1]

3. Glutamate Decarboxylase, EC 4.1.1.15
   L-Glutamate + H+ → 4-Aminobutanoate + CO2  (cytosol)
   Genes: speA [NP_253526_1]

4. Glutamate dehydrogenase  NAD, EC 1.4.1.4
   L-Glutamate + H2O + Nicotinamide adenine dinucleotide → 2-Oxoglutarate + H+ + Nicotinamide adenine dinucleotide - reduced + Ammonium  (cytosol)
   Genes: gdhB [NP_251758_1]

5. Glutamate dehydrogenase (NADP), EC 1.4.1.4
   L-Glutamate + H2O + Nicotinamide adenine dinucleotide phosphate ⇌ 2-Oxoglutarate + H+ + Nicotinamide adenine dinucleotide phosphate - reduced + Ammonium  (cytosol)
   Genes: gdhA [NP_253278_1]

6. Glutamate synthase (NADPH), EC 1.4.1.13
   2-Oxoglutarate + L-Glutamine + H+ + Nicotinamide adenine dinucleotide phosphate - reduced → 2 L-Glutamate + Nicotinamide adenine dinucleotide phosphate  (cytosol)
   Genes: gltD [NP_253722_1] and gltB [NP_253723_1]

Genes: spuI, glnA, speA, gdhB, gdhA, ansB, PA1638, gltD, gltB

Subsystem: Glutamate metabolism